AGORA2 Bacillus mojavensis RO H 1: genome-scale metabolic model of Bacillus mojavensis RO H 1 (version 2.01)
AGORA2 reconstructs the metabolism of human-associated microbes: drafts from KBase/ModelSEED refined with the DEMETER pipeline (Heinken et al. 2023, PMID 36658342).

The model has 1741 reactions, 1401 metabolites and 1177 genes. Metabolites by compartment: cytosol 1209, extracellular space 192.

Subsystems (reactions, genes):
- Transport, extracellular: 216, 196
- Exchange/demand reaction: 207, 109
- Glycerophospholipid metabolism: 182, 30
- Fatty acid synthesis: 163, 33
- Cell wall biosynthesis: 84, 41
- Nucleotide interconversion: 70, 46
- Valine, leucine, and isoleucine metabolism: 42, 39
- Arginine and proline metabolism: 36, 45
- Glycolysis/gluconeogenesis: 36, 46
- Methionine and cysteine metabolism: 31, 33
- Folate metabolism: 28, 28
- Pentose phosphate pathway: 26, 34
- Glycine, serine, alanine, and threonine metabolism: 25, 31
- Reactions with no subsystem: 25, 43
- Pyrimidine synthesis: 24, 17
- Citric acid cycle: 23, 25
- Ubiquinone and other terpenoid-quinone biosynthesis: 21, 14
- Starch and sucrose metabolism: 21, 13
- Pyruvate metabolism: 18, 26
- Peptide metabolism: 18, 4
- Pentose and glucuronate interconversions: 17, 23
- NAD metabolism: 17, 18
- Histidine metabolism: 17, 25
- Terpenoid backbone biosynthesis: 17, 10
- Butanoate metabolism: 16, 22
- Fructose and mannose metabolism: 16, 20
- Glyoxylate and dicarboxylate metabolism: 15, 18
- Propanoate metabolism: 14, 25
- Purine catabolism: 14, 16
- Vitamin B12 metabolism: 14, 8
- Pyrimidine catabolism: 14, 8
- Aminosugar metabolism: 13, 18
- Vitamin B2 metabolism: 13, 15
- CoA synthesis: 12, 15
- Purine synthesis: 12, 14
- Alanine and aspartate metabolism: 12, 24
- Thiamine metabolism: 12, 14
- Glutamate metabolism: 11, 17
- Tryptophan metabolism: 11, 12
- Phenylalanine metabolism: 11, 22
- Lysine metabolism: 10, 11
- Inositol phosphate metabolism: 9, 6
- Galactose metabolism: 9, 15
- Urea cycle: 9, 10
- Heme synthesis: 9, 13
- Vitamin B6 metabolism: 8, 7
- Fatty acid oxidation: 8, 8
- Biotin metabolism: 8, 10
- Drug metabolism: 7, 8
- Sulfur metabolism: 7, 17
- Glutathione metabolism: 5, 7
- Plant polysaccharide degradation: 5, 5
- Naphthalene degradation: 5, 4
- Nitrogen metabolism: 5, 4
- Unassigned: 5, 3
- Tyrosine metabolism: 4, 7
- Beta-alanine metabolism: 4, 6
- Nucleotide salvage pathway: 4, 4
- Ascorbate and aldarate metabolism: 4, 4
- Aminobenzoate degradation: 3, 4
- Methane metabolism: 3, 4
- Tetrahydrobiopterin metabolism: 3, 6
- Cholesterol metabolism: 3, 3
- ROS detoxification: 3, 12
- Polycyclic aromatic hydrocarbon degradation: 2, 1
- Oxidative phosphorylation: 2, 5
- Others: 2, 2
- Nucleotide sugar metabolism: 2, 2
- tRNA Charging: 2, 2
- Miscellaneous: 2, 8
- Squalene and cholesterol synthesis: 2, 3
- Lipopolysaccharide biosynthesis: 2, 2
- Benzoate degradation: 1, 2
- Heparan sulfate degradation: 1, 2
- Taurine and hypotaurine metabolism: 1, 2
- O-glycan degradation: 1, 2
- Vitamin A metabolism: 1, 3
- Lipoate metabolism: 1, 3
- Carbon fixation in photosynthetic organisms: 1, 1
- Biosynthesis of siderophore group nonribosomal peptides: 1, 1
- Selenoamino acid metabolism: 1, 1
- CoA catabolism: 1, 1
- Bile acid synthesis: 1, 3

Biomass reaction biomass168: 0.0079397 10-Formyltetrahydrofolate + 0.0079397 2-Demethylmenaquinone 8 + 0.0079397 5-Methyltetrahydrofolate + 0.0079397 acyl carrier protein + 0.0018061 Peptidoglycan polymer (n subunits) + 0.0079397 Adenosylcobalamin + 0.0018061 Anteisoheptadecanoyllipoteichoic acid (n=24), linked, unsubstituted + 0.0018061 Anteisoheptadecanoyllipoteichoic acid (n=24), linked, N-acetyl-D-glucosamine + 0.0018061 Anteisoheptadecanoyllipoteichoic acid (n=24), linked, D-alanine substituted + 0.0018061 Anteisoheptadecanoyllipoteichoic acid (n=24), linked, glucose substituted + 0.26756 L-alanine + 0.0079397 S-Adenosyl-L-methionine + 0.1934 L-arginine + 0.14833 L-asparagine + 0.14833 L-aspartate + 41.2914 ATP + 0.0079397 calcium(2+) + 0.0079397 Chloride + 0.0085871 cardiolipin (tetraoctadecanoyl, n-C18:0) + 0.0085871 cardiolipin (14-methyl-hexadecanoyl, anteiso-C17) + 0.0085871 cardiolipin (15-methyl-hexadecanoyl, iso-C17) + 0.0079397 Coenzyme A + 0.0079397 Co2+ + 0.026124 CTP + 0.0079397 Cu2+ + 0.056954 L-cysteine + 0.015141 dATP + 0.011735 dCTP + 0.011735 dGTP + DNA replication + 0.015141 dTTP + 0.0079397 Flavin adenine dinucleotide oxidized + 0.0079397 Fe2+ + 0.0079397 Fe3+ + 0.26101 L-glutamine + 0.26101 L-glutamate + 0.40933 Glycine + 0.0018061 glycerol teichoic acid (n=45), linked, unsubstituted + 0.0018061 glycerol teichoic acid (n=45), linked, D-ala substituted + 0.0018061 glycerol teichoic acid (n=45), linked, glucose substituted + 0.0079397 Reduced glutathione + 0.042403 GTP + 41.257 proton + 0.081948 L-histidine + 0.0018061 Isoheptadecanoyllipoteichoic acid (n=24), linked, unsubstituted + 0.0018061 Isoheptadecanoyllipoteichoic acid (n=24), linked, N-acetyl-D-glucosamine + 0.0018061 Isoheptadecanoyllipoteichoic acid (n=24), linked, D-alanine substituted + 0.0018061 Isoheptadecanoyllipoteichoic acid (n=24), linked, glucose substituted + 0.27043 L-isoleucine + 0.0079397 potassium + 0.34746 L-leucine + 0.3237 L-lysine + 0.1135 L-methionine + 0.0079397 magnesium + 0.0079397 Mn2+ + 0.0079397 Menaquinone 8 + 0.0079397 Nicotinamide adenine dinucleotide + 0.0079397 Nicotinamide adenine dinucleotide phosphate + 0.0085871 phosphatidylethanolamine (dioctadecanoyl, n-C18:0) + 0.0085871 Phosphatidylethanolamine (14-methyl-hexadecanoyl, anteiso-C17) + 0.0085871 Phosphatidylethanolamine (15-methyl-hexadecanoyl, iso-C17) + 0.0085871 Phosphatidylglycerol (dioctadecanoyl, n-C18:0) + 0.0085871 Phosphatidylglycerol (14-methyl-hexadecanoyl, anteiso-C17) + 0.0085871 Phosphatidylglycerol (15-methyl-hexadecanoyl, iso-C17) + 0.17619 L-phenylalanine + 0.0079397 Protoheme + 0.16103 L-proline + Protein biosynthesis + 0.0079397 Putrescine + 0.0079397 Pyridoxal 5-phosphate + 0.0079397 Ubiquinone-8 + 0.0079397 Riboflavin + RNA transcription + 0.21675 L-serine + 0.0079397 Siroheme + 0.0079397 sulfate + 0.0079397 Spermidine + 0.0018061 Stearoyllipoteichoic acid (n=24), linked, unsubstituted + 0.0018061 Stearoyllipoteichoic acid (n=24), linked, N-acetyl-D-glucosamine + 0.0018061 Stearoyllipoteichoic acid (n=24), linked, D-alanine substituted + 0.0018061 Stearoyllipoteichoic acid (n=24), linked, glucose substituted + 0.0018061 minor teichoic acid (acetylgalactosamine glucose phosphate, n=30) + 0.001806 teichuronic acid (GlcA + GalNac, 45 repeating unit) + 0.0079397 5,6,7,8-Tetrahydrofolate + 0.0079397 Thiamine diphosphate + 0.18684 L-threonine + 0.054496 L-tryptophan + 0.11104 L-tyrosine + 0.0018061 Undecaprenyl diphosphate + 0.001806 UDP-D-glucuronate + 0.028225 UTP + 0.30772 L-valine + 0.0079397 Zinc => 0.0072242 Peptidoglycan polymer (n-1 subunits) + 41.257 ADP + 0.0079397 apoprotein + Produced biomass + 0.0079397 Cobinamide + 0.0079397 5,6-Dimethylbenzimidazole + 45.354 Water + 41.2491 hydrogenphosphate + 0.1849 Diphosphate